# Metabolic pathways - Pseudomonas sp. ML2-2023-6 (part 5 of 6)
KEGG pathway psmz01100
Organism: Pseudomonas sp. ML2-2023-6 (Prokaryotes > Bacteria > other Gammaproteobacteria > Pseudomonas)
Genes are placed on KEGG's reference pathway by orthology. The organism may not use every step.
Only part of this genome's gene assignments is listed here.

[Further reactions]
Ubiquinone + NADH + H+ => Ubiquinol + NAD+. Ubiquinone + NADH + H+ + 4 H+ <=> Ubiquinol + NAD+ + 4 H+ (R11945, EC 7.1.1.2). Catalysed by NADH-quinone oxidoreductase subunit E: nuoE (V6L79_11420); NADH-quinone oxidoreductase subunit F: nuoF (V6L79_11415); NADH-quinone oxidoreductase subunit G: nuoG (V6L79_11410); NADH-quinone oxidoreductase subunit H: nuoH (V6L79_11405); NADH-quinone oxidoreductase subunit I: nuoI (V6L79_11400); NADH-quinone oxidoreductase subunit J: nuoJ (V6L79_11395); NADH-quinone oxidoreductase subunit K: nuoK (V6L79_11390); NADH-quinone oxidoreductase subunit L: nuoL (V6L79_11385); NADH-quinone oxidoreductase subunit M: nuoM (V6L79_11380); NADH-quinone oxidoreductase subunit N: nuoN (V6L79_11375).
2-Oxoadipate <=> Glutaryl-CoA. 2-Oxoadipate + CoA + NAD+ <=> Glutaryl-CoA + CO2 + NADH + H+ (R01933, EC 1.2.1.-). Catalysed by dihydrolipoyl dehydrogenase: lpdA; 2-oxoglutarate dehydrogenase E2 component (dihydrolipoamide succinyltransferase): odhB.
3-Dehydroshikimate <=> 3,4-Dihydroxybenzoate. 3-Dehydroshikimate <=> 3,4-Dihydroxybenzoate + H2O (R01627, EC 4.2.1.118). Catalysed by 3-dehydroshikimate dehydratase: quiC (V6L79_06480).
Cadaverine <=> N-Hydroxycadaverine. Cadaverine + FADH2 + Oxygen <=> N-Hydroxycadaverine + FAD + H2O (R13598, EC 1.14.13.-). Catalysed by putrescine/cadaverine/1,3-diaminopropane N-hydroxylase: basC (V6L79_14770).
Malonyl-[acyl-carrier protein] + Hexadecanoyl-[acp] <=> 3-Oxostearoyl-[acp]. Hexadecanoyl-[acp] + Malonyl-[acyl-carrier protein] <=> 3-Oxostearoyl-[acp] + Acyl-carrier protein + CO2 (R07762, EC 2.3.1.179, 2.3.1.41). Catalysed by 3-oxoacyl-[acyl-carrier-protein] synthase I: fabB; 3-oxoacyl-[acyl-carrier-protein] synthase II: fabF.
(3R)-3-Hydroxyoctadecanoyl-[acyl-carrier protein] <=> (2E)-Octadecenoyl-[acp]. (3R)-3-Hydroxyoctadecanoyl-[acyl-carrier protein] <=> (2E)-Octadecenoyl-[acp] + H2O (R07764, EC 2.3.1.-, 4.2.1.-). Catalysed by 3-hydroxyacyl-[acyl-carrier-protein] dehydratase: fabZ.
(2E)-Octadecenoyl-[acp] <=> Octadecanoyl-[acyl-carrier protein]. (2E)-Octadecenoyl-[acp] + NADH + H+ <=> Octadecanoyl-[acyl-carrier protein] + NAD+ (R07765, EC 1.3.1.9). Catalysed by enoyl-[acyl-carrier protein] reductase I: fabI.
Pantetheine 4'-phosphate <=> Dephospho-CoA. Dephospho-CoA + H2O <=> Pantetheine 4'-phosphate + AMP (R03036, EC 3.6.1.9). Catalysed by nucleoside triphosphate diphosphatase: mazG (V6L79_09075).
Acetoacetyl-CoA <=> Acetoacetate. Succinyl-CoA + Acetoacetate <=> Succinate + Acetoacetyl-CoA (R00410, EC 2.8.3.5). Catalysed by 3-oxoacid CoA-transferase subunit A: V6L79_17060.
(S)-3-Hydroxybutanoyl-CoA <=> (R)-3-Hydroxybutanoyl-CoA (R03276, EC 5.1.2.3). Catalysed by 3-hydroxyacyl-CoA dehydrogenase / enoyl-CoA hydratase / 3-hydroxybutyryl-CoA epimerase / enoyl-CoA isomerase: fadB.
3-Oxopropanoate <=> beta-Alanine. L-Alanine + 3-Oxopropanoate <=> Pyruvate + beta-Alanine (R00907, EC 2.6.1.18). Catalysed by beta-alanine--pyruvate transaminase: V6L79_00050.
Propanoyl-CoA <=> Propanoyl phosphate. Propanoyl-CoA + Orthophosphate <=> Propanoyl phosphate + CoA (R00921, EC 2.3.1.8). Catalysed by phosphate acetyltransferase: pta.
2,5-Dichloro-4-oxohex-2-enedioate <=> 2,5-Dichloro-carboxymethylenebut-2-en-4-olide. 2,5-Dichloro-carboxymethylenebut-2-en-4-olide + H2O <=> 2,5-Dichloro-4-oxohex-2-enedioate (R06835, EC 3.1.1.45). Catalysed by carboxymethylenebutenolidase: yghX (V6L79_17705).
Fumarate <=> L-Aspartate. L-Aspartate <=> Fumarate + Ammonia (R00490, EC 4.3.1.1). Catalysed by aspartate ammonia-lyase: aspA (V6L79_02700).
L-Glutamate <=> L-Glutamine. L-Glutamine + H2O <=> L-Glutamate + Ammonia (R00256, EC 3.5.1.2, 6.3.5.5). Catalysed by glutaminase: glsA (V6L79_06835); carbamoyl-phosphate synthase large subunit: carB; carbamoyl-phosphate synthase small subunit: carA.
L-Glutamate <=> D-Glutamate (R00260, EC 5.1.1.3). Catalysed by glutamate racemase: murI (V6L79_23610).
2-Oxoglutarate <=> L-Glutamate. 2 L-Glutamate + NADP+ <=> L-Glutamine + 2-Oxoglutarate + NADPH + H+ (R00114, EC 1.4.1.13). Catalysed by glutamate synthase (NADPH) large chain: gltB.
L-Glutamate <=> (S)-1-Pyrroline-5-carboxylate. (S)-1-Pyrroline-5-carboxylate + NAD+ + 2 H2O <=> L-Glutamate + NADH + H+ (R00707, EC 1.2.1.88). Catalysed by RHH-type transcriptional regulator, proline utilization regulon repressor / proline dehydrogenase / delta 1-pyrroline-5-carboxylate dehydrogenase: putA.
Glyoxylate <=> 2-Hydroxy-3-oxopropanoate. 2 Glyoxylate <=> 2-Hydroxy-3-oxopropanoate + CO2 (R00013, EC 4.1.1.47). Catalysed by tartronate-semialdehyde synthase: gcl (V6L79_19150).
(4R)-4-Hydroxy-2-oxoglutarate <=> L-erythro-4-Hydroxyglutamate. L-erythro-4-Hydroxyglutamate + 2-Oxoglutarate <=> (4R)-4-Hydroxy-2-oxoglutarate + L-Glutamate (R05052, EC 2.6.1.1). Catalysed by aspartate aminotransferase: V6L79_06365.
L-erythro-4-Hydroxyglutamate <=> L-1-Pyrroline-3-hydroxy-5-carboxylate. L-1-Pyrroline-3-hydroxy-5-carboxylate + NAD+ + 2 H2O <=> L-erythro-4-Hydroxyglutamate + NADH + H+ (R04444, EC 1.2.1.88). Catalysed by RHH-type transcriptional regulator, proline utilization regulon repressor / proline dehydrogenase / delta 1-pyrroline-5-carboxylate dehydrogenase: putA.
L-erythro-4-Hydroxyglutamate <=> L-1-Pyrroline-3-hydroxy-5-carboxylate. L-1-Pyrroline-3-hydroxy-5-carboxylate + NADP+ + 2 H2O <=> L-erythro-4-Hydroxyglutamate + NADPH + H+ (R04445, EC 1.2.1.88). Catalysed by RHH-type transcriptional regulator, proline utilization regulon repressor / proline dehydrogenase / delta 1-pyrroline-5-carboxylate dehydrogenase: putA.
L-erythro-4-Hydroxyglutamate <=> L-4-Hydroxyglutamate semialdehyde. L-erythro-4-Hydroxyglutamate + NADH + H+ <=> L-4-Hydroxyglutamate semialdehyde + NAD+ + H2O (R05051, EC 1.2.1.88). Catalysed by RHH-type transcriptional regulator, proline utilization regulon repressor / proline dehydrogenase / delta 1-pyrroline-5-carboxylate dehydrogenase: putA.
Glyoxylate <=> Glycolate. Glycolate + Acceptor <=> Glyoxylate + Reduced acceptor (R00476, EC 1.1.99.14). Catalysed by glycolate dehydrogenase FAD-linked subunit: glcD; glycolate dehydrogenase FAD-binding subunit: glcE; glycolate dehydrogenase iron-sulfur subunit: glcF.
Pyridoxine <=> Pyridoxine phosphate. ATP + Pyridoxine <=> ADP + Pyridoxine phosphate (R01909, EC 2.7.1.35). Catalysed by pyridoxine kinase: pdxY (V6L79_02805).
Hydroxypyruvate <=> 2-Hydroxy-3-oxopropanoate (R01394, EC 5.3.1.22). Catalysed by hydroxypyruvate isomerase: hyi (V6L79_19155).
Glycine <=> Hydrogen cyanide. Glycine + 2 Acceptor <=> Hydrogen cyanide + CO2 + 2 Reduced acceptor (R05704, EC 1.4.99.5). Catalysed by hydrogen cyanide synthase HcnB: hcnB (V6L79_12995).
Acetaldehyde <=> Phosphonoacetaldehyde. Phosphonoacetaldehyde + H2O <=> Acetaldehyde + Orthophosphate (R00747, EC 3.11.1.1). Catalysed by phosphonoacetaldehyde hydrolase: phnX (V6L79_15810), phnX (V6L79_20360).
Pyruvate <=> Acetyl-CoA. Pyruvate + CoA + NAD+ <=> Acetyl-CoA + CO2 + NADH + H+ (R00209, EC 1.2.1.104). Catalysed by pyruvate dehydrogenase E1 component: aceE (V6L79_01095); dihydrolipoyl dehydrogenase: lpdA.
Pyruvate <=> L-Cysteine. L-Cysteine + H2O <=> Hydrogen sulfide + Pyruvate + Ammonia (R00782, EC 4.4.1.13). Catalysed by cysteine-S-conjugate beta-lyase: metC.
L-Cystine <=> Thiocysteine. L-Cystine + H2O <=> Pyruvate + Ammonia + Thiocysteine (R02408, EC 4.4.1.13). Catalysed by cysteine-S-conjugate beta-lyase: metC.
L-Cysteate <=> 3-Sulfopyruvate. L-Cysteate + 2-Oxoglutarate <=> 3-Sulfopyruvate + L-Glutamate (R02433, EC 2.6.1.1). Catalysed by aspartate aminotransferase: V6L79_06365.
L-Cysteine <=> D-Cysteine (R00903, EC 5.1.1.10). Catalysed by amino-acid racemase: alr.
3-Sulfinylpyruvate <=> 3-Sulfino-L-alanine. 3-Sulfino-L-alanine + 2-Oxoglutarate <=> 3-Sulfinylpyruvate + L-Glutamate (R02619, EC 2.6.1.1). Catalysed by aspartate aminotransferase: V6L79_06365.
Mercaptopyruvate <=> L-Cysteine. L-Cysteine + 2-Oxoglutarate <=> Mercaptopyruvate + Glutamate (R00896, EC 2.6.1.1). Catalysed by aspartate aminotransferase: V6L79_06365.
Phosphoenolpyruvate <=> Pyruvate. Nucleoside triphosphate + Pyruvate <=> NDP + Phosphoenolpyruvate (R02320, EC 2.7.1.40). Catalysed by pyruvate kinase: pyk.
Oxaloacetate <=> L-Aspartate. L-Aspartate + H2O + Oxygen <=> Oxaloacetate + Ammonia + Hydrogen peroxide (R00357, EC 1.4.3.16). Catalysed by L-aspartate oxidase: nadB.
2-Oxoglutarate <=> Succinyl-CoA. 2-Oxoglutarate + CoA + NAD+ <=> Succinyl-CoA + CO2 + NADH + H+ (R08549, EC 1.2.1.105). Catalysed by dihydrolipoyl dehydrogenase: lpdA; 2-oxoglutarate dehydrogenase E2 component (dihydrolipoamide succinyltransferase): odhB.
D-Glutamate <=> D-Glutamine. D-Glutamine + H2O <=> D-Glutamate + Ammonia (R01579, EC 3.5.1.2). Catalysed by glutaminase: glsA.
L-Glutamine <=> D-Glutamine (R00579, EC 5.1.1.10). Catalysed by amino-acid racemase: alr.
(3S)-Citramalyl-CoA <=> (S)-2-Methylmalate. Succinyl-CoA + (S)-2-Methylmalate <=> Succinate + (3S)-Citramalyl-CoA (R03154, EC 2.8.3.22). Catalysed by itaconate CoA-transferase: V6L79_17260.
2-Methylpropanoyl-CoA <=> 2-Methylprop-2-enoyl-CoA. 2-Methylpropanoyl-CoA + Acceptor <=> 2-Methylprop-2-enoyl-CoA + Reduced acceptor (R02661, EC 1.3.8.7). Catalysed by acyl-CoA dehydrogenase: V6L79_17270.
2-Methylprop-2-enoyl-CoA <=> (S)-3-Hydroxyisobutyryl-CoA. 2-Methylprop-2-enoyl-CoA + H2O <=> (S)-3-Hydroxyisobutyryl-CoA (R04224, EC 4.2.1.17). Catalysed by enoyl-CoA hydratase: V6L79_17415; 3-hydroxyacyl-CoA dehydrogenase / enoyl-CoA hydratase / 3-hydroxybutyryl-CoA epimerase / enoyl-CoA isomerase: fadB.
(S)-3-Hydroxyisobutyrate <=> (S)-Methylmalonate semialdehyde. (S)-3-Hydroxyisobutyrate + NAD+ <=> (S)-Methylmalonate semialdehyde + NADH + H+ (R05066, EC 1.1.1.31). Catalysed by 3-hydroxyisobutyrate dehydrogenase: mmsB (V6L79_24670).
(S)-Methylmalonate semialdehyde <=> L-3-Aminoisobutanoate. L-Alanine + (S)-Methylmalonate semialdehyde <=> Pyruvate + L-3-Aminoisobutanoate (R04187, EC 2.6.1.18). Catalysed by beta-alanine--pyruvate transaminase: V6L79_00050.
Phenylpyruvate <=> 2-Hydroxyphenylacetate. Phenylpyruvate + Oxygen <=> 2-Hydroxyphenylacetate + CO2 (R01372, EC 1.13.11.27). Catalysed by 4-hydroxyphenylpyruvate dioxygenase: hppD.
2-Phenylacetamide <=> Phenylacetic acid. 2-Phenylacetamide + H2O <=> Phenylacetic acid + Ammonia (R02540, EC 3.5.1.4). Catalysed by amidase: V6L79_17995.
L-Phenylalanine <=> L-Tyrosine. Tetrahydrobiopterin + L-Phenylalanine + Oxygen <=> Dihydrobiopterin + L-Tyrosine + H2O (R01795, EC 1.14.16.1). Catalysed by phenylalanine-4-hydroxylase: phhA (V6L79_19535).
Mandelonitrile <=> Prunasin. Prunasin + H2O <=> Mandelonitrile + D-Glucose (R02558, EC 3.2.1.21). Catalysed by beta-glucosidase: bglX (V6L79_21070).
Prunasin <=> Amygdalin. Prunasin + D-Glucose <=> Amygdalin + H2O (R02985, EC 3.2.1.21). Catalysed by beta-glucosidase: bglX.
Quercetin <=> Isoquercitrin. Isoquercitrin + H2O <=> Quercetin + beta-D-Glucose (R13065, EC 3.2.1.21). Catalysed by beta-glucosidase: bglX.
Itaconate <=> Itaconyl-CoA. ATP + Itaconate + CoA <=> ADP + Orthophosphate + Itaconyl-CoA (R02404, EC 6.2.1.5). Catalysed by succinyl-CoA synthetase alpha subunit: sucD; succinyl-CoA synthetase beta subunit: sucC.
Itaconate <=> Itaconyl-CoA. Succinyl-CoA + Itaconate <=> Succinate + Itaconyl-CoA (R02407, EC 2.8.3.-). Catalysed by itaconate CoA-transferase: V6L79_17260.
GTP <=> GMP. GTP + H2O <=> GMP + Diphosphate (R00426, EC 3.6.1.9). Catalysed by nucleoside triphosphate diphosphatase: mazG.
GTP <=> Guanosine 3'-diphosphate 5'-triphosphate. ATP + GTP <=> AMP + Guanosine 3'-diphosphate 5'-triphosphate (R00429, EC 2.7.6.5). Catalysed by GTP pyrophosphokinase: relA (V6L79_09070); GTP diphosphokinase / guanosine-3',5'-bis(diphosphate) 3'-diphosphatase: spoT (V6L79_03905).
Guanosine 3'-diphosphate 5'-triphosphate <=> Guanosine 3',5'-bis(diphosphate). Guanosine 3'-diphosphate 5'-triphosphate + H2O <=> Guanosine 3',5'-bis(diphosphate) + Orthophosphate (R03409, EC 3.6.1.11, 3.6.1.40). Catalysed by exopolyphosphatase / guanosine-5'-triphosphate,3'-diphosphate pyrophosphatase: ppx (V6L79_02250).
Guanosine 3',5'-bis(diphosphate) <=> GDP. Guanosine 3',5'-bis(diphosphate) + H2O <=> GDP + Diphosphate (R00336, EC 3.1.7.2). Catalysed by GTP diphosphokinase / guanosine-3',5'-bis(diphosphate) 3'-diphosphatase: spoT.
GDP <=> GTP. GTP + Pyruvate <=> GDP + Phosphoenolpyruvate (R00430, EC 2.7.1.40). Catalysed by pyruvate kinase: pyk.
Xanthosine 5'-phosphate <=> Xanthosine. Xanthosine 5'-phosphate + H2O <=> Xanthosine + Orthophosphate (R02719, EC 3.1.3.5). Catalysed by 5'/3'-nucleotidase: surE.
dGTP <=> dGMP. dGTP + H2O <=> dGMP + Diphosphate (R01855, EC 3.6.1.-). Catalysed by XTP/dITP diphosphohydrolase: V6L79_01915.
Deoxyguanosine <=> dGMP. dGMP + H2O <=> Deoxyguanosine + Orthophosphate (R01968, EC 3.1.3.5). Catalysed by 5'/3'-nucleotidase: surE.
Tetrahydrofolate <=> 10-Formyltetrahydrofolate. 10-Formyltetrahydrofolate + H2O <=> Formate + Tetrahydrofolate (R00944, EC 3.5.1.10). Catalysed by formyltetrahydrofolate deformylase: purU (V6L79_05010), purU (V6L79_20970).
Tetrahydrofolate <=> 10-Formyltetrahydrofolate. L-Methionyl-tRNA + 10-Formyltetrahydrofolate <=> Tetrahydrofolate + N-Formylmethionyl-tRNA (R03940, EC 2.1.2.9). Catalysed by methionyl-tRNA formyltransferase: fmt (V6L79_03205).
Tetrahydrofolate <=> 5,10-Methenyltetrahydrofolate. 5'-Phosphoribosylglycinamide + 5,10-Methenyltetrahydrofolate + H2O <=> 5'-Phosphoribosyl-N-formylglycinamide + Tetrahydrofolate (R04326, EC 2.1.2.2). Catalysed by phosphoribosylglycinamide formyltransferase 1: purN.
Thiosulfate <=> Sulfite. Thiosulfate + Cyanide ion <=> Sulfite + Thiocyanate (R01931, EC 2.8.1.1). Catalysed by thiosulfate sulfurtransferase: glpE (V6L79_05270).
P1,P4-Bis(5'-adenosyl)tetraphosphate <=> ADP. P1,P4-Bis(5'-adenosyl)tetraphosphate + H2O <=> 2 ADP (R00125, EC 3.6.1.41). Catalysed by bis(5'-nucleosyl)-tetraphosphatase (symmetrical): V6L79_05275.
AMP <=> Adenine. AMP + H2O <=> Adenine + D-Ribose 5-phosphate (R00182, EC 3.2.2.4). Catalysed by AMP nucleosidase: amn (V6L79_06195); pyrimidine/purine-5'-nucleotide nucleosidase: ppnN (V6L79_12620).
Adenosine <=> Adenine. Adenosine + Orthophosphate <=> Adenine + alpha-D-Ribose 1-phosphate (R01561, EC 2.4.2.1). Catalysed by purine-nucleoside/S-methyl-5'-thioadenosine phosphorylase / adenosine deaminase: pgeF.
ATP <=> AMP. ATP + H2O <=> AMP + Diphosphate (R00087, EC 3.6.1.9). Catalysed by nucleoside triphosphate diphosphatase: mazG.
3',5'-Cyclic AMP <=> AMP. 3',5'-Cyclic AMP + H2O <=> AMP (R00191, EC 3.1.4.53). Catalysed by 3',5'-cyclic-AMP phosphodiesterase: cpdA (V6L79_00905).
dATP <=> dADP. dATP + Pyruvate <=> dADP + Phosphoenolpyruvate (R01138, EC 2.7.1.40). Catalysed by pyruvate kinase: pyk.
dADP <=> dAMP. ATP + dAMP <=> ADP + dADP (R01547, EC 2.7.4.3). Catalysed by adenylate kinase: adk.
dAMP <=> Deoxyadenosine. dAMP + H2O <=> Deoxyadenosine + Orthophosphate (R02088, EC 3.1.3.5). Catalysed by 5'/3'-nucleotidase: surE.
Dimethyl sulfone <=> Methanesulfonic acid. Dimethyl sulfone + 2 Reduced FMN + 2 Oxygen <=> Methanesulfonic acid + Formaldehyde + 2 FMN + 2 H2O (R10203, EC 1.14.14.35). Catalysed by dimethylsulfone monooxygenase: sfnG (V6L79_14690).
Methanesulfonic acid <=> Sulfite. Methanesulfonic acid + Reduced FMN + Oxygen <=> FMN + Sulfite + H2O + Formaldehyde (R10206, EC 1.14.14.34, 1.14.14.5). Catalysed by FMN reductase: ssuE (V6L79_03300), msuE (V6L79_14685); alkanesulfonate monooxygenase: ssuD (V6L79_03290).
L-Methionine <=> Methanethiol. L-Methionine + H2O <=> Methanethiol + Ammonia + 2-Oxobutanoate (R00654, EC 4.4.1.11). Catalysed by methionine-gamma-lyase: V6L79_12600.
Cob(I)yrinate a,c diamide <=> Adenosyl cobyrinate a,c diamide. Cob(I)yrinate a,c diamide + ATP <=> Adenosyl cobyrinate a,c diamide + Triphosphate (R05220, EC 2.5.1.17). Catalysed by cob(I)alamin adenosyltransferase: cobO.
Hypoxanthine <=> Adenine. Adenine + H2O <=> Hypoxanthine + Ammonia (R01244, EC 3.5.4.2). Catalysed by adenine deaminase: V6L79_00075.
Dimethylallyl diphosphate <=> tRNA containing 6-isopentenyladenosine. Dimethylallyl diphosphate + tRNA adenine <=> Diphosphate + tRNA containing 6-isopentenyladenosine (R01122, EC 2.5.1.75). Catalysed by tRNA dimethylallyltransferase: miaA (V6L79_00795).
3-Methyl-2-oxobutanoic acid <=> L-Valine. L-Valine + Pyruvate <=> 3-Methyl-2-oxobutanoic acid + L-Alanine (R01215, EC 2.6.1.66). Catalysed by alanine-synthesizing transaminase: V6L79_09965.
D-Fructose 1-phosphate <=> Glycerone phosphate. D-Fructose 1-phosphate <=> Glycerone phosphate + D-Glyceraldehyde (R02568, EC 4.1.2.13). Catalysed by fructose-bisphosphate aldolase, class II: fba.
D-Fructose 1-phosphate <=> D-Fructose 1,6-bisphosphate. ATP + D-Fructose 1-phosphate <=> ADP + D-Fructose 1,6-bisphosphate (R13203, EC 2.7.1.56). Catalysed by 1-phosphofructokinase: pfkB (V6L79_06940).
CTP <=> CMP. CTP + H2O <=> CMP + Diphosphate (R00515, EC 3.6.1.9). Catalysed by nucleoside triphosphate diphosphatase: mazG.
CMP <=> Cytosine. CMP + H2O <=> Cytosine + D-Ribose 5-phosphate (R00510, EC 3.2.2.10). Catalysed by pyrimidine/purine-5'-nucleotide nucleosidase: ppnN.
CMP <=> Cytidine. CMP + H2O <=> Cytidine + Orthophosphate (R00511, EC 3.1.3.5). Catalysed by 5'/3'-nucleotidase: surE.
Uracil <=> Cytosine. Cytosine + H2O <=> Uracil + Ammonia (R00974, EC 3.5.4.1). Catalysed by cytosine/creatinine deaminase: codA (V6L79_21080).
CDP <=> CMP. ATP + CMP <=> ADP + CDP (R00512, EC 2.7.4.25). Catalysed by CMP/dCMP kinase: cmk (V6L79_11705).
dCTP <=> dUTP. dCTP + H2O <=> dUTP + Ammonia (R02325, EC 3.5.4.13). Catalysed by dCTP deaminase: dcd (V6L79_08350).
dUDP <=> dUMP. ATP + dUMP <=> ADP + dUDP (R02098, EC 2.7.4.9). Catalysed by dTMP kinase: tmk.
L-Serine <=> D-Serine (R00589, EC 5.1.1.10). Catalysed by amino-acid racemase: alr.
D-Serine <=> Pyruvate. D-Serine <=> Pyruvate + Ammonia (R00221, EC 4.3.1.18). Catalysed by D-serine dehydratase: dsdA (V6L79_01960).
L-Serine <=> 5,10-Methylenetetrahydromethanopterin. L-Serine + 5,6,7,8-Tetrahydromethanopterin <=> 5,10-Methylenetetrahydromethanopterin + Glycine + H2O (R09099, EC 2.1.2.1). Catalysed by glycine hydroxymethyltransferase: glyA.
Chitobiose <=> N-Acetyl-D-glucosamine. Chitobiose + H2O <=> 2 N-Acetyl-D-glucosamine (R00022, EC 3.2.1.52). Catalysed by beta-N-acetylhexosaminidase: nagZ (V6L79_10150).
Uroporphyrinogen I <=> Coproporphyrinogen I. Uroporphyrinogen I <=> Coproporphyrinogen I + 4 CO2 (R04972, EC 4.1.1.37). Catalysed by uroporphyrinogen decarboxylase: hemE.
Heme <=> Heme O. Heme + H2O + trans,trans-Farnesyl diphosphate <=> Heme O + Diphosphate (R07411, EC 2.5.1.141). Catalysed by heme o synthase: cyoE (V6L79_04105), cyoE (V6L79_07465).
alpha-D-Ribose 1-phosphate <=> D-Ribose 5-phosphate (R01057, EC 5.4.2.2). Catalysed by phosphoglucomutase: pgm.
UMP <=> UTP. UTP + H2O <=> UMP + Diphosphate (R00662, EC 3.6.1.9). Catalysed by nucleoside triphosphate diphosphatase: mazG.
UMP <=> Uridine. UMP + H2O <=> Uridine + Orthophosphate (R00963, EC 3.1.3.5). Catalysed by 5'/3'-nucleotidase: surE.
UMP <=> Uracil. UMP + Diphosphate <=> Uracil + 5-Phospho-alpha-D-ribose 1-diphosphate (R00966, EC 2.4.2.9). Catalysed by uracil phosphoribosyltransferase: upp (V6L79_23535); pyrimidine operon attenuation protein / uracil phosphoribosyltransferase: pyrR (V6L79_04605).
UMP <=> Uracil. UMP + H2O <=> Uracil + D-Ribose 5-phosphate (R12955, EC 3.2.2.10). Catalysed by pyrimidine/purine-5'-nucleotide nucleosidase: ppnN.
Riboflavin <=> FMN. FMN + H2O <=> Riboflavin + Orthophosphate (R00548, EC 3.1.3.2). Catalysed by 4-phytase / acid phosphatase: V6L79_21145.
Thiamin diphosphate <=> Thiamin monophosphate. Thiamin diphosphate + H2O <=> Thiamin monophosphate + Orthophosphate (R00615, EC 3.6.1.-). Catalysed by ribosome biogenesis GTPase / thiamine phosphate phosphatase: rsgA.
Thiamin diphosphate <=> Thiamin triphosphate. Thiamin diphosphate + ADP <=> Thiamin triphosphate + AMP (R11319, EC 2.7.4.3). Catalysed by adenylate kinase: adk.
Inositol 1-phosphate <=> myo-Inositol. Inositol 1-phosphate + H2O <=> myo-Inositol + Orthophosphate (R01185, EC 3.1.3.25). Catalysed by myo-inositol-1(or 4)-monophosphatase: suhB.
Menaquinone <=> Menaquinol. Menaquinone + H+ + NADH <=> Menaquinol + NAD+ (R02964, EC 1.6.5.2). Catalysed by NAD(P)H dehydrogenase (quinone): wrbA (V6L79_09015).
4-Hydroxybenzoate <=> 3,4-Dihydroxybenzoate. 4-Hydroxybenzoate + Oxygen + NADPH + H+ <=> 3,4-Dihydroxybenzoate + NADP+ + H2O (R01298, EC 1.14.13.2). Catalysed by p-hydroxybenzoate 3-monooxygenase: pobA (V6L79_08885).
2-Polyprenyl-6-methoxyphenol <=> 2-Polyprenyl-6-methoxy-1,4-benzoquinone. 2-Polyprenyl-6-methoxyphenol + Oxygen <=> 2-Polyprenyl-6-methoxy-1,4-benzoquinone + H2O (R08773, EC 1.14.13.-). Catalysed by 2-octaprenyl-6-methoxyphenol hydroxylase: ubiH.
2-Polyprenyl-6-methoxy-1,4-benzoquinone <=> 2-Polyprenyl-3-methyl-6-methoxy-1,4-benzoquinone. 2-Polyprenyl-6-methoxy-1,4-benzoquinone + S-Adenosyl-L-methionine <=> 2-Polyprenyl-3-methyl-6-methoxy-1,4-benzoquinone + S-Adenosyl-L-homocysteine (R08774). Catalysed by demethylmenaquinone methyltransferase / 2-methoxy-6-polyprenyl-1,4-benzoquinol methylase: ubiE.
Links Ubiquinol and Ubiquinone. 2 Ubiquinol + Oxygen + 4 H+ <=> 2 Ubiquinone + 2 H2O + 4 H+ (R11325, EC 7.1.1.7). Catalysed by cytochrome bd ubiquinol oxidase subunit II: cydB (V6L79_06550).
Links Ubiquinol and Ubiquinone. 2 Ubiquinol + Oxygen + 8 H+ <=> 2 Ubiquinone + 2 H2O + 8 H+ (R11335, EC 7.1.1.3). Catalysed by cytochrome o ubiquinol oxidase subunit II: cyoA (V6L79_07445); cytochrome o ubiquinol oxidase subunit I: cyoB (V6L79_07450).
Carboxynorspermidine <=> Norspermidine. Carboxynorspermidine <=> Norspermidine + CO2 (R09082, EC 4.1.1.96). Catalysed by carboxynorspermidine decarboxylase: V6L79_17315.
meso-2,6-Diaminoheptanedioate <=> UDP-N-acetylmuramoyl-L-alanyl-gamma-D-glutamyl-meso-2,6-diaminopimelate. ATP + UDP-N-acetylmuramoyl-L-alanyl-D-glutamate + meso-2,6-Diaminoheptanedioate <=> ADP + Orthophosphate + UDP-N-acetylmuramoyl-L-alanyl-gamma-D-glutamyl-meso-2,6-diaminopimelate (R02788, EC 6.3.2.13). Catalysed by UDP-N-acetylmuramoyl-L-alanyl-D-glutamate--2,6-diaminopimelate ligase: V6L79_07320.
UDP-N-acetylmuramoyl-L-alanyl-gamma-D-glutamyl-meso-2,6-diaminopimelate <=> UDP-N-acetylmuramoyl-L-alanyl-D-glutamyl-6-carboxy-L-lysyl-D-alanyl-D-alanine. ATP + UDP-N-acetylmuramoyl-L-alanyl-gamma-D-glutamyl-meso-2,6-diaminopimelate + D-Alanyl-D-alanine <=> ADP + Orthophosphate + UDP-N-acetylmuramoyl-L-alanyl-D-glutamyl-6-carboxy-L-lysyl-D-alanyl-D-alanine (R04617, EC 6.3.2.10). Catalysed by UDP-N-acetylmuramoyl-tripeptide--D-alanyl-D-alanine ligase: murF (V6L79_07325).
UDP-N-acetylmuramoyl-L-alanyl-D-glutamyl-6-carboxy-L-lysyl-D-alanyl-D-alanine <=> Undecaprenyl-diphospho-N-acetylmuramoyl-L-alanyl-D-glutamyl-meso-2,6-diaminopimeloyl-D-alanyl-D-alanine. UDP-N-acetylmuramoyl-L-alanyl-D-glutamyl-6-carboxy-L-lysyl-D-alanyl-D-alanine + di-trans,poly-cis-Undecaprenyl phosphate <=> UMP + Undecaprenyl-diphospho-N-acetylmuramoyl-L-alanyl-D-glutamyl-meso-2,6-diaminopimeloyl-D-alanyl-D-alanine (R05630, EC 2.7.8.13). Catalysed by phospho-N-acetylmuramoyl-pentapeptide-transferase: mraY (V6L79_07330).
Undecaprenyl-diphospho-N-acetylmuramoyl-L-alanyl-D-glutamyl-meso-2,6-diaminopimeloyl-D-alanyl-D-alanine <=> Undecaprenyl-diphospho-N-acetylmuramoyl-(N-acetylglucosamine)-L-alanyl-D-glutamyl-meso-2,6-diaminopimeloyl-D-alanyl-D-alanine. Undecaprenyl-diphospho-N-acetylmuramoyl-L-alanyl-D-glutamyl-meso-2,6-diaminopimeloyl-D-alanyl-D-alanine + UDP-N-acetyl-alpha-D-glucosamine <=> Undecaprenyl-diphospho-N-acetylmuramoyl-(N-acetylglucosamine)-L-alanyl-D-glutamyl-meso-2,6-diaminopimeloyl-D-alanyl-D-alanine + UDP (R05032, EC 2.4.1.227). Catalysed by UDP-N-acetylglucosamine--N-acetylmuramyl-(pentapeptide) pyrophosphoryl-undecaprenol N-acetylglucosamine transferase: murG (V6L79_07345).
UDP-glucose <=> D-Glucose 1-phosphate. UDP-glucose + H2O <=> UMP + D-Glucose 1-phosphate (R00287, EC 3.6.1.9). Catalysed by nucleoside triphosphate diphosphatase: mazG.
alpha,alpha'-Trehalose 6-phosphate <=> D-Glucose. H2O + alpha,alpha'-Trehalose 6-phosphate <=> D-Glucose + D-Glucose 6-phosphate (R00837, EC 3.2.1.93). Catalysed by trehalose-6-phosphate hydrolase: treC (V6L79_07980).
UDP-glucose <=> Cellulose. UDP-glucose + Cellulose <=> UDP + Cellulose (R02889, EC 2.4.1.12). Catalysed by cellulose synthase (UDP-forming): bcsA (V6L79_15395).
Cellobiose <=> D-Glucose. Cellobiose + H2O <=> 2 D-Glucose (R00306, EC 3.2.1.21). Catalysed by beta-glucosidase: bglX.
Cellodextrin <=> Cellobiose. Cellodextrin + (n-2) H2O <=> (n-2) D-Glucose + Cellobiose (R02887, EC 3.2.1.21). Catalysed by beta-glucosidase: bglX.
beta-D-Glucoside <=> D-Glucose. beta-D-Glucoside + H2O <=> D-Glucose + ROH (R03527, EC 3.2.1.21). Catalysed by beta-glucosidase: bglX.
D-Glucarate <=> 5-Dehydro-4-deoxy-D-glucarate. D-Glucarate <=> 5-Dehydro-4-deoxy-D-glucarate + H2O (R02752, EC 4.2.1.40). Catalysed by glucarate dehydratase: gudD (V6L79_17895).
5-Dehydro-4-deoxy-D-glucarate <=> 2,5-Dioxopentanoate. 5-Dehydro-4-deoxy-D-glucarate <=> 2,5-Dioxopentanoate + H2O + CO2 (R02279, EC 4.2.1.41). Catalysed by 5-dehydro-4-deoxyglucarate dehydratase: kdgD (V6L79_24500).
D-Glucarate <=> 2-Dehydro-3-deoxy-D-glucarate. D-Glucarate <=> 2-Dehydro-3-deoxy-D-glucarate + H2O (R08056, EC 4.2.1.40). Catalysed by glucarate dehydratase: gudD.
Toluate <=> cis-1,2-Dihydroxy-4-methylcyclohexa-3,5-diene-1-carboxylate. Toluate + Oxygen + NADPH + H+ <=> cis-1,2-Dihydroxy-4-methylcyclohexa-3,5-diene-1-carboxylate + NADP+ (R05291, EC 1.14.12.-). Catalysed by benzoate/toluate 1,2-dioxygenase subunit alpha: benA; benzoate/toluate 1,2-dioxygenase subunit beta: benB; benzoate/toluate 1,2-dioxygenase reductase component: benC.
(Indol-3-yl)acetamide <=> Indole-3-acetate. (Indol-3-yl)acetamide + H2O <=> Indole-3-acetate + Ammonia (R03096, EC 3.5.1.4). Catalysed by amidase: V6L79_17995.
4-Hydroxybenzoyl-CoA <=> 4-Hydroxybenzoate. 4-Hydroxybenzoyl-CoA + H2O <=> 4-Hydroxybenzoate + CoA (R01301, EC 3.1.2.23). Catalysed by 4-hydroxybenzoyl-CoA thioesterase: ybgC (V6L79_20845).
3-Hydroxyanthranilate <=> Cinnavalininate. 2 3-Hydroxyanthranilate + 4 Oxygen <=> Cinnavalininate + 2 Superoxide + 2 Hydrogen peroxide + 2 H+ (R02670, EC 1.11.1.6). Catalysed by catalase: V6L79_05715, V6L79_13905.
Nicotinate D-ribonucleotide <=> Nicotinate. Nicotinate D-ribonucleotide + Diphosphate + ADP + Orthophosphate <=> Nicotinate + 5-Phospho-alpha-D-ribose 1-diphosphate + ATP + H2O + H+ (R01724, EC 6.3.4.21). Catalysed by nicotinate phosphoribosyltransferase: pncB (V6L79_00670).
Nicotinate D-ribonucleotide <=> Deamino-NAD+. Deamino-NAD+ + H2O <=> AMP + Nicotinate D-ribonucleotide (R03004, EC 3.6.1.22, 3.6.1.9). Catalysed by NAD+ diphosphatase: nudC (V6L79_20050); nucleoside triphosphate diphosphatase: mazG.
Nicotinate D-ribonucleotide <=> Nicotinate D-ribonucleoside. Nicotinate D-ribonucleotide + H2O <=> Nicotinate D-ribonucleoside + Orthophosphate (R03346, EC 3.1.3.5). Catalysed by 5'/3'-nucleotidase: surE.
NAD+ <=> NADP+. NADPH + NAD+ <=> NADP+ + NADH (R00112, EC 1.6.1.1). Catalysed by NAD(P) transhydrogenase: sthA (V6L79_10180).
NAD+ <=> NADP+. NADPH + NAD+ + H+ <=> NADP+ + NADH + H+ (R13176, EC 7.1.1.1). Catalysed by proton-translocating NAD(P)+ transhydrogenase subunit beta: V6L79_02595.
dGDP <=> dGTP. dGTP + Pyruvate <=> dGDP + Phosphoenolpyruvate (R01858, EC 2.7.1.40). Catalysed by pyruvate kinase: pyk.
dGDP <=> dGMP. ATP + dGMP <=> ADP + dGDP (R02090, EC 2.7.4.8). Catalysed by guanylate kinase: gmk.
dCDP <=> dCMP. ATP + dCMP <=> ADP + dCDP (R01665, EC 2.7.4.25). Catalysed by CMP/dCMP kinase: cmk.
L-Alanine <=> D-Alanine (R00401, EC 5.1.1.1). Catalysed by alanine racemase: alr (V6L79_03770).
(1R,6S)-1,6-Dihydroxycyclohexa-2,4-diene-1-carboxylate <=> Benzoate. Benzoate + NADPH + H+ + Oxygen <=> (1R,6S)-1,6-Dihydroxycyclohexa-2,4-diene-1-carboxylate + NADP+ (R05622, EC 1.14.12.10). Catalysed by benzoate/toluate 1,2-dioxygenase subunit alpha: benA; benzoate/toluate 1,2-dioxygenase subunit beta: benB; benzoate/toluate 1,2-dioxygenase reductase component: benC.
L-Citrulline <=> L-Arginine. L-Arginine + H2O <=> L-Citrulline + Ammonia (R00552, EC 3.5.3.6). Catalysed by arginine deiminase: arcA (V6L79_21875).
4-Guanidinobutanamide <=> 4-Guanidinobutanoate. 4-Guanidinobutanamide + H2O <=> 4-Guanidinobutanoate + Ammonia (R03180, EC 3.5.1.4). Catalysed by amidase: V6L79_17995.
4-Guanidinobutanoate <=> 4-Aminobutanoate. 4-Guanidinobutanoate + H2O <=> 4-Aminobutanoate + Urea (R01990, EC 3.5.3.7). Catalysed by guanidinobutyrase: speB (V6L79_19690).
L-Arginine <=> D-Arginine (R00567, EC 5.1.1.10). Catalysed by amino-acid racemase: alr.
Indole <=> L-Tryptophan. L-Serine + Indole <=> L-Tryptophan + H2O (R00674, EC 4.2.1.20). Catalysed by tryptophan synthase alpha chain: trpA.
Pyridoxal phosphate <=> Pyridoxamine phosphate. Pyridoxamine phosphate + H2O + Oxygen <=> Pyridoxal phosphate + Ammonia + Hydrogen peroxide (R00277, EC 1.4.3.5). Catalysed by pyridoxamine 5'-phosphate oxidase: pdxH.
Pyridoxamine phosphate <=> Pyridoxamine. ATP + Pyridoxamine <=> ADP + Pyridoxamine phosphate (R02493, EC 2.7.1.35). Catalysed by pyridoxine kinase: pdxY.
D-Gluconic acid <=> D-Glucono-1,5-lactone. D-Glucono-1,5-lactone + H2O <=> D-Gluconic acid (R01519, EC 3.1.1.17). Catalysed by gluconolactonase: V6L79_16750.
Tryptamine <=> Indole-3-acetaldehyde. Tryptamine + H2O + Oxygen <=> Indole-3-acetaldehyde + Ammonia + Hydrogen peroxide (R02173, EC 1.4.3.4). Catalysed by monoamine oxidase: V6L79_18070.
3-Hydroxy-5,9,17-trioxo-4,5:9,10-disecoandrosta-1(10),2-dien-4-oate <=> 3-[(3aS,4S,7aS)-7a-Methyl-1,5-dioxo-octahydro-1H-inden-4-yl]propanoate. 3-Hydroxy-5,9,17-trioxo-4,5:9,10-disecoandrosta-1(10),2-dien-4-oate + H2O <=> 3-[(3aS,4S,7aS)-7a-Methyl-1,5-dioxo-octahydro-1H-inden-4-yl]propanoate + (2Z,4Z)-2-Hydroxyhexa-2,4-dienoate (R09883, EC 3.7.1.17). Catalysed by 4,5:9,10-diseco-3-hydroxy-5,9,17-trioxoandrosta-1(10),2-diene-4-oate hydrolase: V6L79_14340.
